AGORA2 Sarcina nov ERR1022468: Lysine metabolism
Organism: Sarcina nov ERR1022468
6 reactions and 5 genes.

- 2-Oxoglutarate + N6-Acetyl-LL-2,6-diaminoheptanedioate <-> N Acetyl L 2 amino 6 oxopimelate + L-glutamate in the cytosol. Acetyl-L,L-diaminopimelate aminotransferase (EC 2.6.1.-), encoded by ERR1022468.contigs.RAST.CDS.2361.
- H2O + N6-Acetyl-LL-2,6-diaminoheptanedioate -> LL-2,6-Diaminoheptanedioate + Acetate in the cytosol. N-acetyl-L,L-diaminopimelate deacetylase irreversible, encoded by ERR1022468.contigs.RAST.CDS.1804.
- LL-2,6-Diaminoheptanedioate <-> meso-2,6-Diaminoheptanedioate in the cytosol. diaminopimelate epimerase (EC 5.1.1.7), encoded by ERR1022468.contigs.RAST.CDS.2212.
- meso-2,6-Diaminoheptanedioate + H+ -> CO2 + L-lysine in the cytosol. diaminopimelate decarboxylase (EC 4.1.1.20), encoded by ERR1022468.contigs.RAST.CDS.2738.
- Acetyl-CoA + 2-Oxoglutarate + H2O -> CoA + H+ + Homocitrate in the cytosol. homocitrate synthase (EC 2.3.3.14), encoded by ERR1022468.contigs.RAST.CDS.1133.
- L-2-Amino-6-oxopimelate -> H2O + H+ + 2,3,4,5-Tetrahydrodipicolinate in the cytosol. L-2-Amino-6-oxopimelate conversion to 2,3,4,5-Tetrahydrodipicolinate (spontaneous), no gene assigned.